One subsystem of AGORA2 Helicobacter pylori HP250BSi, a genome-scale metabolic model of Helicobacter pylori HP250BSi, version 2.01: 10 reactions and 10 genes.
Reactions are grouped by the subsystem they have in other AGORA2 strains.

reaction | equation | compartment | EC | gene rule | PMID
L-alanine dehydrogenase | L-alanine + H2O + NAD+ => H+ + NADH + Ammonium + Pyruvate | cytoplasm | 1.4.1.1 | 1159075.3.1156.peg | -
Alanine Racemase | L-alanine <=> D-alanine | cytoplasm | 5.1.1.1 | 1159075.3.941.peg | -
D-alanine--D-alanine ligase (EC 6.3.2.4) | 2 D-alanine + ATP => ADP + D-Alanyl-D-alanine + H+ + phosphate | cytoplasm | 6.3.2.4 | - | -
D-Amino acid dehydrogenase | D-alanine + FAD + H2O => FADH2 + Ammonium + Pyruvate | cytoplasm | 1.4.99.1 | HMPREF1447_RS07415 | -
Argininosuccinate Lyase | N(omega)-(L-Arginino)succinate <=> L-arginine + Fumarate | cytoplasm | 4.3.2.1 | 1159075.3.385_25.peg | -
L Aspartate ammonia ligase ADP forming, irreversible | L-aspartate + ATP + Ammonium => ADP + L-asparagine + H+ + phosphate | cytoplasm | - | WP_001949875.1 | -
L-Asparagine:hydroxylamine gamma-aspartyltransferase | L-asparagine + H+ + Hydroxylamine <=> L-Aspartylhydroxamate + Ammonium | cytoplasm | - | WP_001983544.1 | -
L-Asparagine Amidohydrolase / Cyanoamino Acid Metabolism / Nitrogen Metabolism Ec:3.5.1.1 Ec:3.5.1.38 | L-asparagine + H2O => L-aspartate + Ammonium | cytoplasm | 3.5.1.38 | 1159075.3.1114_15.peg | -
L-aspartase | L-aspartate => Fumarate + Ammonium | cytoplasm | 4.3.1.1 | HMPREF1447_RS06760 or WP_001217501.1 | -
Aspartate Transaminase | 2-Oxoglutarate + L-aspartate <=> L-glutamate + Oxaloacetate | cytoplasm | 2.6.1.1 | 1159075.3.1503.peg | -

Genes: 1159075.3.1156.peg, 1159075.3.941.peg, 1159075.3.385_25.peg, WP_001949875.1, HMPREF1447_RS06760, WP_001217501.1, 1159075.3.1503.peg, HMPREF1447_RS07415, WP_001983544.1, 1159075.3.1114_15.peg

Subsystem: Alanine and aspartate metabolism